One subsystem of 1787.14 (emmamglass/ProbioticsAndWomensHealth), a genome-scale metabolic model of Mycobacterium szulgai: 8 reactions and 13 genes.
The model file names no subsystems; reactions are grouped by the subsystem or pathway that their identifiers have in BiGG, VMH, KEGG or MetaCyc, so a group may be only a fragment of its pathway.
Gene identifiers with a prefix, such as kal:KALB_5842, appear to be sequence matches in KEGG and can belong to other species.

reaction | equation | compartment | EC | gene rule | PMID
5-fluoromuconolactone lactonohydrolase | 5-Fluoromuconolactone + H2O ⇌ F- + 2 H+ + Maleylacetate | cytosol | 3.1.1.45 | kal:KALB_5842 or tpx:Turpa_0281 or mkn:MKAN_01775 or mmi:MMAR_1955 or mkn:MKAN_04810 or mfj:MFLOJ_47000 or mfa:Mfla_2602 or mfj:MFLOJ_05630 | -
4-fluoromuconolactone lactonohydrolase | 4-Fluoromuconolactone + H2O ⇌ 2 H+ + F- + Maleylacetate | cytosol | 3.1.1.45 | kal:KALB_5842 or tpx:Turpa_0281 or mkn:MKAN_01775 or mmi:MMAR_1955 or mkn:MKAN_04810 or mfj:MFLOJ_47000 or mfa:Mfla_2602 or mfj:MFLOJ_05630 | -
3,5-dibromo-4-hydroxybenzamide hydro-lyase (nitrile-forming) | Bromoxynil + H2O ⇌ 3,5-Dibromo-4-hydroxybenzamide | cytosol | 4.2.1.84 | shy:SHJG_0832 or bgo:BM43_3445 or myn:MyAD_04355 or hadh:FRZ61_49190 | -
4-fluorobenzoate,NADH:oxygen oxidoreductase (1,2-hydroxylating) | 4-Fluorobenzoate + NADH + O2 + H+ ⇌ 4-Fluorocyclohexadiene-cis,cis-1,2-diol-1-carboxylate + NAD | cytosol | 1.14.12.10 | phs:C2L64_45055 | -
2-fluorobenzoate,NADH:oxygen oxidoreductase (1,2-hydroxylating) | 2-Fluorobenzoate + NADH + O2 + H+ ⇌ 2-Fluorocyclohexadiene-cis,cis-1,2-diol-1-carboxylate + NAD | cytosol | 1.14.12.10 | phs:C2L64_45055 | -
3-fluorobenzoate,NADH:oxygen oxidoreductase (1,2-hydroxylating) | 3-Fluorobenzoate + NADH + O2 + H+ ⇌ 3-Fluorocyclohexadiene-cis,cis-1,2-diol-1-carboxylate + NAD | cytosol | 1.14.12.10 | phs:C2L64_45055 | -
2-fluorobenzoate,NADH:oxygen oxidoreductase (1,2-hydroxylating) | NADH + O2 + H+ + 2-Fluorobenzoate ⇌ 6-Fluorocyclohexadiene-cis,cis-1,2-diol-1-carboxylate + NAD | cytosol | 1.14.12.10 | phs:C2L64_45055 | -
3-fluorobenzoate,NADH:oxygen oxidoreductase (1,2-hydroxylating) | NADH + O2 + H+ + 3-Fluorobenzoate ⇌ 5-Fluorocyclohexadiene-cis,cis-1,2-diol-1-carboxylate + NAD | cytosol | 1.14.12.10 | phs:C2L64_45055 | -

Subsystem: Fluorobenzoate degradation